One subsystem of Path2Models BMID000000140983, a genome-scale metabolic model of Escherichia coli (strain K12 / MC4100 / BW2952): 10 reactions and 18 genes.
The model assigns no subsystems; reactions are grouped by the KEGG pathway of their KEGG reaction, so a group may be only a fragment of its pathway. Arrows are two-way because the pipeline did not curate directions.

reaction | equation | compartment | EC | gene rule | PMID
S-adenosylmethioninamine:spermidine 3-aminopropyltransferase | H(+) + 5'-S-methyl-5'-thioadenosine + spermine(4+) <-> spermidine(3+) + S-adenosylmethioninaminium | intracellular | 2.5.1.16, 2.5.1.22 | BWG_0114 | -
3-Hydroxypropionyl-CoA hydro-lyase | H2O + acryloyl-CoA(4-) <-> 3-hydroxypropanoyl-CoA(4-) | intracellular | 4.2.1.116, 4.2.1.17 | BWG_1222 or BWG_2113 or BWG_3522 | -
beta-alanine:2-oxoglutarate aminotransferase | 3-oxopropanoate + L-glutamate <-> beta-alanine zwitterion + 2-oxoglutarate | intracellular | 2.6.1.19, 2.6.1.55 | BWG_1134 or BWG_2405 or MetaCyc_GI18_2495_MONOMER | -
(R)-Pantoate:beta-alanine ligase (AMP-forming) | H(+) + diphosphate(3-) + AMP + (R)-pantothenate <-> beta-alanine zwitterion + ATP + (R)-pantoate | intracellular | 6.3.2.1 | BWG_0126 or MetaCyc_GI18_129_MONOMER | -
L-aspartate 1-carboxy-lyase (beta-alanine-forming) | H(+) + L-aspartate(1-) <-> CO(2) + beta-alanine zwitterion | intracellular | 4.1.1.11, 4.1.1.15 | BWG_1314 or BWG_3206 or BWG_0124 or MetaCyc_GI18_127_MONOMER | -
L-Alanine:3-oxopropanoate aminotransferase | 3-oxopropanoate + L-alanine zwitterion <-> beta-alanine zwitterion + pyruvate | intracellular | 2.6.1.18 | BWG_1134 or BWG_2405 | -
primary-amine oxidase | H2O + propane-1,3-diamine + dioxygen <-> NH4(+) + hydrogen peroxide + 3-ammoniopropanal | intracellular | 1.4.3.21, 1.4.3.22, 1.4.3.6 | BWG_1215 | -
5,6-Dihydrouracil amidohydrolase | H2O + 5,6-dihydrouracil <-> H(+) + N-carbamoyl-beta-alaninate | intracellular | 3.5.2.2 | BWG_2599 | -
4-aminobutanal:NAD+ 1-oxidoreductase | H2O + 4-ammoniobutanal + NAD(+) <-> 2 H(+) + NADH(2-) + 4-aminobutanoate | intracellular | 1.2.1.-, 1.2.1.19, 1.2.1.3 | BWG_1269 or MetaCyc_GI18_1314_MONOMER | -
5,6-Dihydrouracil:NAD+ oxidoreductase | H(+) + NADH(2-) + uracil <-> 5,6-dihydrouracil + NAD(+) | intracellular | 1.3.1.1 | MetaCyc_GI18_1996_MONOMER | -

Genes: BWG_2599, BWG_1269, MetaCyc_GI18_1314_MONOMER, BWG_0114, BWG_1222, BWG_2113, BWG_3522, BWG_1134, BWG_2405, MetaCyc_GI18_2495_MONOMER, BWG_0126, MetaCyc_GI18_129_MONOMER, BWG_1314, BWG_3206, BWG_0124, MetaCyc_GI18_127_MONOMER, BWG_1215, MetaCyc_GI18_1996_MONOMER

Subsystem: beta-Alanine metabolism